Metabolic pathways - Drosophila willistoni (part 5 of 9)
KEGG pathway dwi01100
Organism: Drosophila willistoni (Eukaryotes > Animals > Insects > Diptera)
Genes are placed on KEGG's reference pathway by orthology. The organism may not use every step.

[CMP-Neu5Ac/Neu5Gc biosynthesis, animals, UDP-GlcNAc => CMP-Neu5Ac => CMP-Neu5Gc (module M00955, partly present)]
1) UDP-N-acetyl-alpha-D-glucosamine <=> N-Acetyl-D-mannosamine. Reaction R00414. No gene is listed for this step.
2) N-Acetyl-D-mannosamine <=> N-Acetyl-D-mannosamine 6-phosphate. Reaction R02705. No gene is listed for this step.
3) N-Acetyl-D-mannosamine 6-phosphate <=> N-Acetylneuraminate 9-phosphate. N-Acetylneuraminate 9-phosphate + Orthophosphate <=> N-Acetyl-D-mannosamine 6-phosphate + Phosphoenolpyruvate + H2O (R04435, EC 2.5.1.56, 2.5.1.57). Catalysed by sialic acid synthase: NANS (6650267).
4) N-Acetylneuraminate 9-phosphate <=> N-Acetylneuraminate. N-Acetylneuraminate 9-phosphate + H2O <=> N-Acetylneuraminate + Orthophosphate (R01805, EC 3.1.3.29). Catalysed by N-acylneuraminate-9-phosphatase: 6648677.
5) N-Acetylneuraminate <=> CMP-N-acetylneuraminate. CTP + N-Acetylneuraminate <=> Diphosphate + CMP-N-acetylneuraminate (R01117, EC 2.7.7.43). Catalysed by N-acylneuraminate/3-deoxy-D-glycero-D-galacto-nononate cytidylyltransferase: Csas (6643060).
6) CMP-N-acetylneuraminate <=> CMP-N-glycoloylneuraminate. Reaction R01115. No gene is listed for this step.

[C19-Steroid hormone biosynthesis, pregnenolone => testosterone => dihydrotestosterone (module M00976, partly present)]
1) Pregnenolone <=> 17alpha-Hydroxypregnenolone. Reaction R03783. No gene is listed for this step.
2) 17alpha-Hydroxypregnenolone <=> Dehydroepiandrosterone. Reaction R08517. No gene is listed for this step.
3) Dehydroepiandrosterone <=> Androstenedione. Dehydroepiandrosterone + NAD+ <=> Androstenedione + NADH + H+ (R01837, EC 1.1.1.145, 5.3.3.1). Catalysed by 3beta-hydroxy-Delta5-steroid dehydrogenase / steroid Delta-isomerase: 6645028.
4) Androstenedione <=> Testosterone. Testosterone + NAD+ <=> Androstenedione + NADH + H+ (R01836, EC 1.1.1.239). Catalysed by 17beta-estradiol 17-dehydrogenase / 3alpha(17beta)-hydroxysteroid dehydrogenase (NAD+) / 3-oxoacyl-[acyl-carrier protein] reductase alpha subunit: 6648656.
5) Testosterone <=> Dihydrotestosterone. Dihydrotestosterone + NADP+ <=> Testosterone + NADPH + H+ (R02497, EC 1.3.1.22). Catalysed by 3-oxo-5-alpha-steroid 4-dehydrogenase 3 / polyprenol reductase: 6641644.

[Inositol phosphate metabolism, Ins(1,3,4)P3 => phytate (module M00132, partly present)]
1) 1D-myo-Inositol 1,3,4-trisphosphate <=> 1D-myo-Inositol 1,3,4,6-tetrakisphosphate. Reaction R03429. No gene is listed for this step.
2) 1D-myo-Inositol 1,3,4,6-tetrakisphosphate <=> 1D-myo-Inositol 1,3,4,5,6-pentakisphosphate. ATP + 1D-myo-Inositol 1,3,4,6-tetrakisphosphate <=> ADP + 1D-myo-Inositol 1,3,4,5,6-pentakisphosphate (R03478, EC 2.7.1.140). Catalysed by inositol-polyphosphate multikinase: Ipk2 (6644172).
3) 1D-myo-Inositol 1,3,4,5,6-pentakisphosphate <=> Phytic acid. Phytic acid + ADP <=> 1D-myo-Inositol 1,3,4,5,6-pentakisphosphate + ATP (R05202, EC 2.7.1.158). Catalysed by inositol-pentakisphosphate 2-kinase: Ipk1 (6652272).

[Phosphatidylethanolamine (PE) biosynthesis, PA => PS => PE (module M00093, partly present)]
1) Phosphatidate <=> CDP-diacylglycerol. CTP + Phosphatidate <=> Diphosphate + CDP-diacylglycerol (R01799, EC 2.7.7.41). Catalysed by phosphatidate cytidylyltransferase: Cds (6643076).
2) CDP-diacylglycerol <=> Phosphatidylserine. Reaction R01800. No gene is listed for this step.
3) Phosphatidylserine <=> Phosphatidylethanolamine. Phosphatidylserine <=> Phosphatidylethanolamine + CO2 (R02055, EC 4.1.1.65). Catalysed by phosphatidylserine decarboxylase: Pisd (6647470).

[Further reactions]
  (25R)-3alpha,7alpha,12alpha-Trihydroxy-5beta-cholestan-26-oyl-CoA <=> (25S)-3alpha,7alpha,12alpha-Trihydroxy-5beta-cholestan-26-oyl-CoA (R08734, EC 5.1.99.4). Catalysed by alpha-methylacyl-CoA racemase: Amacr (6642700).
  (25R)-3alpha,7alpha-Dihydroxy-5beta-cholestanoyl-CoA <=> (25S)-3alpha,7alpha-Dihydroxy-5beta-cholestanoyl-CoA (R08739, EC 5.1.99.4). Catalysed by alpha-methylacyl-CoA racemase: Amacr.
  4,4-Dimethyl-5alpha-cholesta-8,14,24-trien-3beta-ol <=> 14-Demethyllanosterol. 14-Demethyllanosterol + NADP+ <=> 4,4-Dimethyl-5alpha-cholesta-8,14,24-trien-3beta-ol + NADPH + H+ (R05639, EC 1.3.1.70). Catalysed by Delta14-sterol reductase (lamin-B receptor): LBR (6641057).
  OPC8-CoA <=> trans-2-Enoyl-OPC8-CoA. OPC8-CoA + FAD <=> trans-2-Enoyl-OPC8-CoA + FADH2 (R07888, EC 1.3.3.6). Catalysed by acyl-CoA oxidase: Acox57D-p, Acox57D-d, 6641521, Acox3, 6648431, ACOX1.
  OPC6-CoA <=> trans-2-Enoyl-OPC6-CoA. OPC6-CoA + FAD <=> trans-2-Enoyl-OPC6-CoA + FADH2 (R07892, EC 1.3.3.6). Catalysed by acyl-CoA oxidase: Acox57D-p, Acox57D-d, 6641521, Acox3, 6648431, ACOX1.
  OPC4-CoA <=> trans-2-Enoyl-OPC4-CoA. OPC4-CoA + FAD <=> trans-2-Enoyl-OPC4-CoA + FADH2 (R07896, EC 1.3.3.6). Catalysed by acyl-CoA oxidase: Acox57D-p, Acox57D-d, 6641521, Acox3, 6648431, ACOX1.
  4-Coumarate <=> p-Coumaroyl-CoA. ATP + 4-Coumarate + CoA <=> AMP + Diphosphate + p-Coumaroyl-CoA (R01616, EC 6.2.1.12). Catalysed by 4-coumarate--CoA ligase: 6640955, pdgy (6641240), 6642295, 6647838, 6649757, 6650483.
  Pyruvate <=> Oxaloacetate. ATP + Pyruvate + HCO3- <=> ADP + Orthophosphate + Oxaloacetate (R00344, EC 6.4.1.1). Catalysed by pyruvate carboxylase: PCB (6638392).
  Citrate <=> Acetyl-CoA. ATP + Citrate + CoA <=> ADP + Orthophosphate + Acetyl-CoA + Oxaloacetate (R00352, EC 2.3.3.8). Catalysed by ATP citrate (pro-S)-lyase: ATPCL (6637856).
  2-Oxoglutarate <=> L-Glutamate. L-Glutamate + NADP+ + H2O <=> 2-Oxoglutarate + Ammonia + NADPH + H+ (R00248, EC 1.4.1.3). Catalysed by glutamate dehydrogenase (NAD(P)+): bb8 (6647561), Gdh (6647645).
  D-Erythrose 4-phosphate + Glycerone phosphate <=> Sedoheptulose 1,7-bisphosphate. Sedoheptulose 1,7-bisphosphate <=> Glycerone phosphate + D-Erythrose 4-phosphate (R01829, EC 4.1.2.13). Catalysed by fructose-bisphosphate aldolase, class I: Ald1, 6651285.
  3-Methyl-2-oxobutanoic acid <=> L-Valine. L-Valine + 2-Oxoglutarate <=> 3-Methyl-2-oxobutanoic acid + L-Glutamate (R01214, EC 2.6.1.42). Catalysed by branched-chain amino acid aminotransferase: Bcat.
  (S)-3-Methyl-2-oxopentanoic acid <=> L-Isoleucine. L-Isoleucine + 2-Oxoglutarate <=> (S)-3-Methyl-2-oxopentanoic acid + L-Glutamate (R02199, EC 2.6.1.42). Catalysed by branched-chain amino acid aminotransferase: Bcat.
  Dolichyl phosphate D-mannose + [Protein]-L-serine <=> (Man)1 (Ser/Thr)1. Dolichyl phosphate D-mannose + [Protein]-L-serine <=> Dolichyl phosphate + G13027 (R07620, EC 2.4.1.109). Catalysed by dolichyl-phosphate-mannose-protein mannosyltransferase: rt (6638974), twisted (6641457).
  (GalNAc)1 (GlcNAc)1 (Man)1 (Rib-ol)1 (P)2 (Ser/Thr)1 <=> (GalNAc)1 (GlcNAc)1 (Man)1 (Rib-ol)2 (P)3 (Ser/Thr)1. G13093 + CDP-ribitol <=> G13094 + CMP (R12295, EC 2.7.8.-). Catalysed by fukutin-related protein: 6652400.
  (GalNAc)1 (GlcNAc)1 (Man)1 (Rib-ol)2 (Xyl)1 (P)3 (Ser/Thr)1 <=> (GalNAc)1 (GlcA)1 (GlcNAc)1 (Man)1 (Rib-ol)2 (Xyl)1 (P)3 (Ser/Thr)1. G13095 + UDP-D-glucuronate <=> G13096 + UDP (R12296, EC 2.4.1.-). Catalysed by beta-1,4-glucuronyltransferase 1: 111518558, 6640459.
  D-Glycerate <=> 2-Phospho-D-glycerate. D-Glycerate + ATP <=> 2-Phospho-D-glycerate + ADP (R08572, EC 2.7.1.165). Catalysed by glycerate 2-kinase: 6641620.
  L-Glutamate <=> L-Glutamyl-tRNA(Glu). tRNA(Glu) + L-Glutamate + ATP <=> L-Glutamyl-tRNA(Glu) + Diphosphate + AMP (R05578, EC 6.1.1.17). Catalysed by glutamyl-tRNA synthetase: GluRS-m (6638687); bifunctional glutamyl/prolyl-tRNA synthetase: GluProRS (6647643).
  Malonyl-[acp] methyl ester <=> 3-Ketoglutaryl-[acp] methyl ester. Malonyl-[acp] methyl ester + Malonyl-[acyl-carrier protein] <=> 3-Ketoglutaryl-[acp] methyl ester + CO2 + Acyl-carrier protein (R10115, EC 2.3.1.179). Catalysed by 3-oxoacyl-[acyl-carrier-protein] synthase II: 6647883.
  Glutaryl-[acp] methyl ester <=> 3-Ketopimeloyl-[acp] methyl ester. Glutaryl-[acp] methyl ester + Malonyl-[acyl-carrier protein] <=> 3-Ketopimeloyl-[acp] methyl ester + CO2 + Acyl-carrier protein (R10119, EC 2.3.1.179). Catalysed by 3-oxoacyl-[acyl-carrier-protein] synthase II: 6647883.
  Uridine <=> alpha-D-Ribose 1-phosphate. Uridine + Orthophosphate <=> Uracil + alpha-D-Ribose 1-phosphate (R01876, EC 2.4.2.3). Catalysed by uridine phosphorylase: 6642201, 6647710, 6647711, 6648178.
  Riboflavin <=> FMN. ATP + Riboflavin <=> ADP + FMN (R00549, EC 2.7.1.26). Catalysed by riboflavin kinase: Rfk (6648016).
  FMN <=> FAD. ATP + FMN <=> Diphosphate + FAD (R00161, EC 2.7.7.2). Catalysed by FAD synthetase: Flad1 (26529204), Flad2 (6641952).
  5-Methoxy-2-methyl-3-(all-trans-polyprenyl)benzene-1,4-diol <=> 3-Demethylubiquinol. 5-Methoxy-2-methyl-3-(all-trans-polyprenyl)benzene-1,4-diol + Reduced acceptor + Oxygen <=> 3-Demethylubiquinol + Acceptor + H2O (R12067, EC 1.14.99.60). Catalysed by 3-demethoxyubiquinol 3-hydroxylase: Coq7.
  L-Cystathionine <=> L-Homocysteine. L-Cystathionine + H2O <=> L-Homocysteine + Ammonia + Pyruvate (R01286, EC 4.4.1.13). Catalysed by kynurenine---oxoglutarate transaminase / cysteine-S-conjugate beta-lyase / glutamine---phenylpyruvate transaminase: Kyat (6650503).
  5-Carboxy-2-pentenoyl-CoA <=> (3S)-3-Hydroxyadipyl-CoA. 5-Carboxy-2-pentenoyl-CoA + H2O <=> (3S)-3-Hydroxyadipyl-CoA (R06942, EC 4.2.1.17). Catalysed by enoyl-CoA hydratase: Echs1; enoyl-CoA hydratase / long-chain 3-hydroxyacyl-CoA dehydrogenase: Mtpalpha.
  L-Tryptophan <=> L-Formylkynurenine. L-Tryptophan + Oxygen <=> L-Formylkynurenine (R00678, EC 1.13.11.11). Catalysed by tryptophan 2,3-dioxygenase: vermilion (6641329).
  L-Formylkynurenine <=> L-Kynurenine. L-Formylkynurenine + H2O <=> Formate + L-Kynurenine (R01959, EC 3.5.1.9). Catalysed by arylformamidase: 6646719.
  Nicotinate D-ribonucleotide <=> Deamino-NAD+. ATP + Nicotinate D-ribonucleotide <=> Diphosphate + Deamino-NAD+ (R03005, EC 2.7.7.1, 2.7.7.18). Catalysed by nicotinamide mononucleotide adenylyltransferase: Nmnat (6650541).
  Deamino-NAD+ <=> NAD+. ATP + Deamino-NAD+ + L-Glutamine + H2O <=> AMP + Diphosphate + NAD+ + L-Glutamate (R00257, EC 6.3.5.1). Catalysed by NAD+ synthase (glutamine-hydrolysing): Nadsyn (6648509).
  D-Fructose 6-phosphate <=> D-Mannose 6-phosphate. D-Mannose 6-phosphate <=> D-Fructose 6-phosphate (R00772, EC 5.3.1.8). Catalysed by mannose-6-phosphate isomerase: Mpi (6646960).
  Oxaloacetate <=> L-Aspartate. L-Aspartate + 2-Oxoglutarate <=> Oxaloacetate + L-Glutamate (R00355, EC 2.6.1.1). Catalysed by aspartate aminotransferase, cytoplasmic: Got1; aspartate aminotransferase, mitochondrial: Got2.
  Pyruvate <=> L-Alanine. L-Alanine + 2-Oxoglutarate <=> Pyruvate + L-Glutamate (R00258, EC 2.6.1.2). Catalysed by alanine transaminase: 6652997.
  7,8-Dihydroneopterin 3'-triphosphate <=> 6-Carboxy-5,6,7,8-tetrahydropterin. 7,8-Dihydroneopterin 3'-triphosphate + H2O <=> 6-Carboxy-5,6,7,8-tetrahydropterin + Acetaldehyde + Triphosphate (R09959, EC 4.1.2.50). Catalysed by 6-pyruvoyltetrahydropterin/6-carboxytetrahydropterin synthase: purple.
  Acetate <=> Acetyl-CoA. ATP + Acetate + CoA <=> AMP + Diphosphate + Acetyl-CoA (R00235, EC 6.2.1.1). Catalysed by acetyl-CoA synthetase: AcCoAS (6645775).
  L-Gulonate <=> L-Gulono-1,4-lactone. L-Gulono-1,4-lactone + H2O <=> L-Gulonate (R02933, EC 3.1.1.17). Catalysed by gluconolactonase: 6649362.
  2-Oxo-3-hydroxy-4-phosphobutanoate <=> O-Phospho-4-hydroxy-L-threonine. O-Phospho-4-hydroxy-L-threonine + 2-Oxoglutarate <=> 2-Oxo-3-hydroxy-4-phosphobutanoate + L-Glutamate (R05085, EC 2.6.1.52). Catalysed by phosphoserine aminotransferase: 6649600.
  Pyridoxine phosphate <=> Pyridoxal phosphate. Pyridoxine phosphate + Oxygen <=> Hydrogen peroxide + Pyridoxal phosphate (R00278, EC 1.4.3.5). Catalysed by pyridoxamine 5'-phosphate oxidase: 6644556, sgll (6647682), 6647683.
  Thiamin monophosphate <=> Thiamine. Thiamin monophosphate + H2O <=> Thiamine + Orthophosphate (R02135, EC 3.1.3.1, 3.1.3.2). Catalysed by alkaline phosphatase: Alp13, 6638463, 6638464, Alp1, Alp10, Alp9, Alp6, 6647839, Alp5, Alp11, Alp12, Alp4; low molecular weight phosphotyrosine protein phosphatase: 6650406.
  Thiamine <=> Thiamin diphosphate. ATP + Thiamine <=> AMP + Thiamin diphosphate (R00619, EC 2.7.6.2). Catalysed by thiamine pyrophosphokinase: 6641836.
  L-Tryptophan <=> Tryptamine. L-Tryptophan <=> Tryptamine + CO2 (R00685, EC 4.1.1.105, 4.1.1.28). Catalysed by aromatic-L-amino-acid/L-tryptophan decarboxylase: 6644461.
  17alpha-Hydroxypregnenolone <=> 17alpha-Hydroxyprogesterone. 17alpha-Hydroxypregnenolone + NAD+ <=> 17alpha-Hydroxyprogesterone + NADH + H+ (R03327, EC 1.1.1.145, 5.3.3.1). Catalysed by 3beta-hydroxy-Delta5-steroid dehydrogenase / steroid Delta-isomerase: 6645028.
  Pregnenolone <=> Progesterone. Pregnenolone + NAD+ <=> Progesterone + NADH + H+ (R02216, EC 1.1.1.145, 5.3.3.1). Catalysed by 3beta-hydroxy-Delta5-steroid dehydrogenase / steroid Delta-isomerase: 6645028.
  [Protein]-L-serine + UDP-N-acetyl-D-galactosamine <=> Tn antigen. UDP-N-acetyl-D-galactosamine + [Protein]-L-serine <=> UDP + Tn antigen (R05907, EC 2.4.1.41). Catalysed by polypeptide N-acetylgalactosaminyltransferase: Pgant9 (6637862), 6637878, Pgant6 (6639346), Pgant3 (6640118), Pgant5 (6641765), Pgant2 (6642153), Pgant8 (6642915), Pgant35A (6643723), 6647963, Pgant7 (6648810), 6651825, Pgant1 (6652342).
  Tn antigen <=> Thomsen-Friedenreich antigen. UDP-D-galactose + Tn antigen <=> UDP + Thomsen-Friedenreich antigen (R05908, EC 2.4.1.122). Catalysed by glycoprotein-N-acetylgalactosamine 3-beta-galactosyltransferase: 124460227, 26529261, 26529551, 26529776, 26530006, 6638605, 6642737, 6642738, 6642914, 6643853, 6643854, 6643855, 6643856, 6643858, 6644424, 6648751.
  L-Threonine <=> 2-Oxobutanoate. L-Threonine <=> 2-Oxobutanoate + Ammonia (R00996, EC 4.3.1.19). Catalysed by threonine dehydratase: 6647895.
  L-Cystathionine <=> L-Cysteine. L-Cystathionine + H2O <=> L-Cysteine + Ammonia + 2-Oxobutanoate (R01001, EC 4.4.1.1). Catalysed by cystathionine gamma-lyase: Cth (6639663), 6645244.
  L-Tyrosine <=> Tyramine. L-Tyrosine <=> Tyramine + CO2 (R00736, EC 4.1.1.28). Catalysed by aromatic-L-amino-acid/L-tryptophan decarboxylase: 6644461.
  Ammonia <=> L-Glutamine. ATP + L-Glutamate + Ammonia <=> ADP + Orthophosphate + L-Glutamine (R00253, EC 6.3.1.2). Catalysed by glutamine synthetase: 6643996, Gs1 (6644251), 6644330, Gs2 (6644657).
  (2R)-3-Sulfolactate <=> 3-Sulfopyruvate. (2R)-3-Sulfolactate + NAD+ <=> 3-Sulfopyruvate + NADH + H+ (R07136, EC 1.1.1.37). Catalysed by malate dehydrogenase: Mdh1; malate dehydrogenase: 6641355, 6643426, 6643427, 6643428, Mdh2.
  N-Acetylornithine <=> L-Ornithine. N-Acetylornithine + H2O <=> Acetate + L-Ornithine (R00669, EC 3.5.1.14). Catalysed by aminoacylase: 6649841, 6649842, 6650512, 6650513, 6650514, 6650624.
  L-Aspartate <=> beta-Alanine. L-Aspartate <=> beta-Alanine + CO2 (R00489, EC 4.1.1.11, 4.1.1.15). Catalysed by glutamate decarboxylase: Gad1; sulfinoalanine decarboxylase / aspartate 1-decarboxylase: 6638744, black (6644071).
  Acetoacetate <=> (R)-3-Hydroxybutanoate. (R)-3-Hydroxybutanoate + NAD+ <=> Acetoacetate + NADH + H+ (R01361, EC 1.1.1.30). Catalysed by 3-hydroxybutyrate dehydrogenase: 6649148.
  L-Serine <=> Pyruvate. L-Serine <=> Pyruvate + Ammonia (R00220, EC 4.3.1.19). Catalysed by threonine dehydratase: 6647895.
  Spermine <=> 3-Aminopropanal. Spermine + Oxygen + H2O <=> Spermidine + 3-Aminopropanal + Hydrogen peroxide (R09076, EC 1.5.3.16). Catalysed by spermine oxidase: 6638280, 6645195, 6646310, 6646336, 6646337, 6651549.
  3-Aminopropanal <=> beta-Alanine. 3-Aminopropanal + NAD+ + H2O <=> beta-Alanine + NADH + H+ (R00904, EC 1.2.1.3). Catalysed by aldehyde dehydrogenase (NAD+): Aldh, 6646977; aldehyde dehydrogenase family 7 member A1: Aldh7A1.
  N-Acetyl-alpha-D-galactosamine 1-phosphate <=> UDP-N-acetyl-D-galactosamine. UTP + N-Acetyl-alpha-D-galactosamine 1-phosphate <=> Diphosphate + UDP-N-acetyl-D-galactosamine (R10183, EC 2.7.7.83). Catalysed by UDP-N-acetylglucosamine/UDP-N-acetylgalactosamine diphosphorylase: mmy.
  (S)-Malate <=> Pyruvate + CO2. (S)-Malate + NADP+ <=> Pyruvate + CO2 + NADPH + H+ (R00216, EC 1.1.1.40). Catalysed by malate dehydrogenase (oxaloacetate-decarboxylating)(NADP+): 26529215, 6640141, 6640257, Men-b (6647171), Men (6647502).
  Sulfate <=> Adenylyl sulfate. ATP + Sulfate <=> Diphosphate + Adenylyl sulfate (R00529, EC 2.7.7.4). Catalysed by 3'-phosphoadenosine 5'-phosphosulfate synthase: Papss (6639100).
  Adenylyl sulfate <=> 3'-Phosphoadenylyl sulfate. ATP + Adenylyl sulfate <=> ADP + 3'-Phosphoadenylyl sulfate (R00509, EC 2.7.1.25). Catalysed by 3'-phosphoadenosine 5'-phosphosulfate synthase: Papss.
  2,5-Dioxopentanoate <=> 2-Oxoglutarate. 2,5-Dioxopentanoate + NADP+ + H2O <=> 2-Oxoglutarate + NADPH + H+ (R00264, EC 1.2.1.3). Catalysed by aldehyde dehydrogenase (NAD+): Aldh, 6646977.
  Phenylpyruvate <=> L-Phenylalanine. L-Phenylalanine + 2-Oxoglutarate <=> Phenylpyruvate + L-Glutamate (R00694, EC 2.6.1.1, 2.6.1.5). Catalysed by tyrosine aminotransferase: Tat; aspartate aminotransferase, cytoplasmic: Got1; aspartate aminotransferase, mitochondrial: Got2.
  L-Glutamate 5-semialdehyde <=> L-Glutamate. L-Glutamate 5-semialdehyde + NADP+ + H2O <=> L-Glutamate + NADPH + H+ (R13148, EC 1.2.1.88). Catalysed by 1-pyrroline-5-carboxylate dehydrogenase: 6638859, P5CDh1 (6645515), P5CDh2 (6649564).
  Sarcosine <=> Glycine. Sarcosine + Tetrahydrofolate + Electron-transferring flavoprotein <=> Glycine + 5,10-Methylenetetrahydrofolate + Reduced electron-transferring flavoprotein (R00611, EC 1.5.8.3). Catalysed by sarcosine dehydrogenase: Sardh (6652181).
  D-Mannose 6-phosphate <=> 3-Deoxy-D-glycero-D-galacto-non-2-ulopyranosonate 9-phosphate. Phosphoenolpyruvate + D-Mannose 6-phosphate + H2O <=> 3-Deoxy-D-glycero-D-galacto-non-2-ulopyranosonate 9-phosphate + Orthophosphate (R11439, EC 2.5.1.132). Catalysed by sialic acid synthase: NANS.
  3-Deoxy-D-glycero-D-galacto-non-2-ulopyranosonate <=> CMP-3-deoxy-D-glycero-D-galacto-non-2-ulopyranosonate. CTP + 3-Deoxy-D-glycero-D-galacto-non-2-ulopyranosonate <=> Diphosphate + CMP-3-deoxy-D-glycero-D-galacto-non-2-ulopyranosonate (R11441, EC 2.7.7.92). Catalysed by N-acylneuraminate/3-deoxy-D-glycero-D-galacto-nononate cytidylyltransferase: Csas.
  UDP-glucuronate <=> UDP-D-xylose. UDP-glucuronate <=> UDP-D-xylose + CO2 (R01384, EC 4.1.1.35). Catalysed by UDP-glucuronate decarboxylase: Uxs (6645232).
  myo-Inositol <=> D-Glucuronate. myo-Inositol + Oxygen <=> D-Glucuronate + H2O (R01184, EC 1.13.99.1). Catalysed by inositol oxygenase: 6645210, 6645212.
  N-Acetyl-D-glucosamine <=> N-Acetyl-D-glucosamine 6-phosphate. ATP + N-Acetyl-D-glucosamine <=> ADP + N-Acetyl-D-glucosamine 6-phosphate (R01201, EC 2.7.1.59). Catalysed by N-acetylglucosamine kinase: 6647473.
  N-Acylsphingosine <=> Glucosylceramide. UDP-glucose + N-Acylsphingosine <=> UDP + Glucosylceramide (R01497, EC 2.4.1.80). Catalysed by ceramide glucosyltransferase: GlcT (6639640).
  Betaine aldehyde <=> Betaine. Betaine aldehyde + NAD+ + H2O <=> Betaine + NADH + 2 H+ (R02565, EC 1.2.1.8). Catalysed by aldehyde dehydrogenase family 7 member A1: Aldh7A1.
  Betaine aldehyde <=> Betaine. Betaine aldehyde + NADP+ + H2O <=> Betaine + NADPH + 2 H+ (R02566, EC 1.2.1.8). Catalysed by aldehyde dehydrogenase family 7 member A1: Aldh7A1.
  Lactosylceramide <=> Globotriaosylceramide. UDP-D-galactose + Lactosylceramide <=> UDP + Globotriaosylceramide (R05960, EC 2.4.1.228). Catalysed by lactosylceramide 4-alpha-galactosyltransferase: 6642353.
  Hexadecanoic acid <=> Palmitoyl-CoA. ATP + Hexadecanoic acid + CoA <=> AMP + Palmitoyl-CoA + Diphosphate (R01280, EC 6.2.1.3). Catalysed by long-chain-fatty-acid---CoA ligase: Acsl (6640514), 6645936; long-chain-fatty-acid---CoA ligase: 6642290, bgm (6642787).
  Ubiquinone + NADH + H+ => Ubiquinol + NAD+. Ubiquinone + NADH + H+ + 4 H+ <=> Ubiquinol + NAD+ + 4 H+ (R11945, EC 7.1.1.2). Catalysed by NADH dehydrogenase (ubiquinone) Fe-S protein 1: ND-75 (6648566); NADH dehydrogenase (ubiquinone) Fe-S protein 2: ND-49L (6647597), ND-49 (6651634); NADH dehydrogenase (ubiquinone) Fe-S protein 3: ND-30 (6646052); NADH dehydrogenase (ubiquinone) Fe-S protein 7: ND-20L (6639775), ND-20 (6652988); NADH dehydrogenase (ubiquinone) Fe-S protein 8: ND-23 (6651024); NADH dehydrogenase (ubiquinone) flavoprotein 1: ND-51L1 (26529173), ND-51 (6642374); NADH dehydrogenase (ubiquinone) flavoprotein 2: ND-24 (6648705).
  Ubiquinone + Succinate <=> Ubiquinol + Fumarate (R13223, EC 1.3.5.1). Catalysed by succinate dehydrogenase (ubiquinone) flavoprotein subunit: SdhA, SdhAL; succinate dehydrogenase (ubiquinone) iron-sulfur subunit: SdhB, SdhBL.
  D-Ribose 5-phosphate <=> 5-Phospho-alpha-D-ribose 1-diphosphate. ATP + D-Ribose 5-phosphate <=> AMP + 5-Phospho-alpha-D-ribose 1-diphosphate (R01049, EC 2.7.6.1). Catalysed by ribose-phosphate pyrophosphokinase: Prps (6639532).
  (Glc)3 (GlcNAc)2 (Man)9 (PP-Dol)1 + Protein asparagine <=> Dolichyl diphosphate + (Glc)3 (GlcNAc)2 (Man)9 (Asn)1. Protein asparagine + G00008 <=> Dolichyl diphosphate + G00009 (R05976, EC 2.4.99.18). Catalysed by dolichyl-diphosphooligosaccharide---protein glycosyltransferase subunit 4: 6638468; dolichyl-diphosphooligosaccharide---protein glycosyltransferase: Stt3A (6648489), Stt3B (6650903); dolichyl-diphosphooligosaccharide---protein glycosyltransferase subunit 1 (ribophorin I): 6652701; dolichyl-diphosphooligosaccharide---protein glycosyltransferase subunit 2 (ribophorin II): OstDelta (6652310); dolichyl-diphosphooligosaccharide---protein glycosyltransferase subunit DAD1/OST2: Dad1 (6643820); dolichyl-diphosphooligosaccharide---protein glycosyltransferase subunit DDOST/WBP1: Ost48 (6649037).
  ADP + Orthophosphate <=> ATP + H2O. ATP + H2O <=> ADP + Orthophosphate (R00086, EC 3.6.1.15). Catalysed by nucleoside-triphosphatase: 6645644.
  Malonyl-[acyl-carrier protein] + Hexadecanoyl-[acp] <=> 3-Oxostearoyl-[acp]. Hexadecanoyl-[acp] + Malonyl-[acyl-carrier protein] <=> 3-Oxostearoyl-[acp] + Acyl-carrier protein + CO2 (R07762, EC 2.3.1.179, 2.3.1.199). Catalysed by 3-oxoacyl-[acyl-carrier-protein] synthase II: 6647883; elongation of very long chain fatty acids protein 6: Baldspot (6645538).
  Tetradecanoyl-[acp] <=> Tetradecanoic acid. Tetradecanoyl-[acp] + H2O <=> Acyl-carrier protein + Tetradecanoic acid (R08159, EC 3.1.2.14). Catalysed by fatty acid synthase, animal type: FASN3, FASN1, FASN2.
  Hexadecanoyl-[acp] <=> Hexadecanoic acid. Hexadecanoyl-[acp] + H2O <=> Acyl-carrier protein + Hexadecanoic acid (R01706, EC 2.3.1.85). Catalysed by fatty acid synthase, animal type: FASN3, FASN1, FASN2.
  Hexadecanoic acid <=> Palmitoyl-CoA. Palmitoyl-CoA + H2O <=> CoA + Hexadecanoic acid (R01274, EC 3.1.2.22). Catalysed by palmitoyl-protein thioesterase: Ppt1 (6638017), Ppt2 (6646555).
  Palmitoyl-CoA + Retinol <=> CoA + Retinyl palmitate (R02367, EC 2.3.1.76). Catalysed by diacylglycerol O-acyltransferase 1: mdy.
  Retinol <=> Retinal. Retinol + NAD+ <=> Retinal + NADH + H+ (R02124, EC 1.1.1.1, 1.1.1.105). Catalysed by alcohol dehydrogenase: 6642232, 6642233, 6643015, 6643501; S-(hydroxymethyl)glutathione dehydrogenase / alcohol dehydrogenase: Fdh (6650282); all-trans-retinol dehydrogenase (NAD+): 6643745, 6643805, 6646593, Ldsdh1 (6648418).
  Links Retinol and Retinyl ester. Acyl-CoA + Retinol <=> CoA + Retinyl ester (R02366, EC 2.3.1.76). Catalysed by diacylglycerol O-acyltransferase 1: mdy.
  11-cis-Retinol <=> 11-cis-Retinyl palmitate. Palmitoyl-CoA + 11-cis-Retinol <=> CoA + 11-cis-Retinyl palmitate (R08381, EC 2.3.1.76). Catalysed by diacylglycerol O-acyltransferase 1: mdy.
  Retinol <=> Retinal. Retinol + NADP+ <=> Retinal + NADPH + H+ (R08379, EC 1.1.1.300). Catalysed by dehydrogenase/reductase SDR family member 4: Dhrs4 (6645717); retinol dehydrogenase 12: 26530018, 6642628, 6646097; retinol dehydrogenase 13: 6646096, Rdh1 (6646242), 6648203.
  CoA <=> Acyl-carrier protein. CoA + Apo-[acyl-carrier protein] <=> Adenosine 3',5'-bisphosphate + Acyl-carrier protein (R01625, EC 2.7.8.-). Catalysed by 4'-phosphopantetheinyl transferase: 26529690.
  Malonyl-CoA <=> Very-long-chain 3-oxoacyl-CoA. Very-long-chain acyl-CoA + Malonyl-CoA <=> Very-long-chain 3-oxoacyl-CoA + CO2 + CoA (R10825, EC 2.3.1.199). Catalysed by elongation of very long chain fatty acids protein 6: Baldspot; elongation of very long chain fatty acids protein 1: 26529291; elongation of very long chain fatty acids protein 4: 6646352, 6651277; elongation of very long chain fatty acids protein 7: 111519023, 26529704, 6638227, 6648185, sit (6650098), 6650604, 6650606, Elovl7 (6651462).
  Acetoacetyl-CoA <=> Acetoacetate. Succinyl-CoA + Acetoacetate <=> Succinate + Acetoacetyl-CoA (R00410, EC 2.8.3.5). Catalysed by 3-oxoacid CoA-transferase: SCOT (6645023).
  Cholesterol <=> 7-Dehydrocholesterol. Cholesterol + Oxygen + NADH + H+ <=> 7-Dehydrocholesterol + NAD+ + 2 H2O (R11007, EC 1.14.19.21). Catalysed by cholesterol 7-desaturase: nvd (6648040).
  Cholesterol <=> 7-Dehydrocholesterol. Cholesterol + Oxygen + NADPH + H+ <=> 7-Dehydrocholesterol + NADP+ + 2 H2O (R11008, EC 1.14.19.21). Catalysed by cholesterol 7-desaturase: nvd.
  Carnosine <=> beta-Alanyl-N(pi)-methyl-L-histidine. S-Adenosyl-L-methionine + Carnosine <=> S-Adenosyl-L-homocysteine + beta-Alanyl-N(pi)-methyl-L-histidine (R02144, EC 2.1.1.22). Catalysed by carnosine N-methyltransferase: 6648437.
  beta-Alanine <=> Carnosine. Carnosine + H2O <=> beta-Alanine + L-Histidine (R01166, EC 3.4.13.18). Catalysed by cytosolic nonspecific dipeptidase: 26529072, Cndp2 (6637975), 6642226.
  3-Oxopropanoate <=> beta-Alanine. beta-Alanine + 2-Oxoglutarate <=> 3-Oxopropanoate + L-Glutamate (R00908, EC 2.6.1.19). Catalysed by 4-aminobutyrate aminotransferase / (S)-3-amino-2-methylpropionate transaminase: Gabat.
  Methylmalonate <=> (R)-Methylmalonyl-CoA. Methylmalonate + CoA + ATP <=> (R)-Methylmalonyl-CoA + AMP + Diphosphate (R03383, EC 6.2.1.-). Catalysed by malonyl-CoA/methylmalonyl-CoA synthetase: Acsf3 (6637694).
  Propanoyl-CoA <=> 2-Methylacetoacetyl-CoA. Propanoyl-CoA + Acetyl-CoA <=> CoA + 2-Methylacetoacetyl-CoA (R00927, EC 2.3.1.16). Catalysed by acetyl-CoA acyltransferase 2: yip2; acetyl-CoA acyltransferase: Mtpbeta.
  Propanoyl-CoA <=> Enzyme N6-(S-propyldihydrolipoyl)lysine. Propanoyl-CoA + Enzyme N6-(dihydrolipoyl)lysine <=> CoA + Enzyme N6-(S-propyldihydrolipoyl)lysine (R10998, EC 2.3.1.168). Catalysed by 2-oxoisovalerate dehydrogenase E2 component (dihydrolipoyl transacylase): Dbct.
  L-Glutamate <=> L-Glutamine. L-Glutamine + H2O <=> L-Glutamate + Ammonia (R00256, EC 3.5.1.2, 6.3.5.5). Catalysed by glutaminase: GLS (6640287); carbamoyl-phosphate synthase / aspartate carbamoyltransferase / dihydroorotase: rudimentary.
  2-Oxoglutaramate <=> 2-Oxoglutarate. 2-Oxoglutaramate + H2O <=> 2-Oxoglutarate + Ammonia (R00269, EC 3.5.1.3). Catalysed by omega-amidase: 6647567, 6647590.
  2-Oxoglutarate <=> L-Glutamate. 2 L-Glutamate + NAD+ <=> L-Glutamine + 2-Oxoglutarate + NADH + H+ (R00093, EC 1.4.1.14). Catalysed by glutamate synthase (NADH): 6645095.
  L-Glutamate <=> (S)-1-Pyrroline-5-carboxylate. (S)-1-Pyrroline-5-carboxylate + NAD+ + 2 H2O <=> L-Glutamate + NADH + H+ (R00707, EC 1.2.1.88). Catalysed by 1-pyrroline-5-carboxylate dehydrogenase: 6638859, P5CDh1, P5CDh2.
  2-Oxoglutarate <=> L-Glutamate. L-Glutamate + NAD+ + H2O <=> 2-Oxoglutarate + Ammonia + NADH + H+ (R00243, EC 1.4.1.3). Catalysed by glutamate dehydrogenase (NAD(P)+): bb8, Gdh.
  Glycine + 2-Oxoglutarate <=> Glyoxylate + L-Glutamate. Glycine + H2O + Oxygen <=> Glyoxylate + Ammonia + Hydrogen peroxide (R00366, EC 1.4.3.3). Catalysed by D-amino-acid oxidase: Daao2 (6644163).
  Glyoxylate <=> Glycolate. Glycolate + NADP+ <=> Glyoxylate + NADPH + H+ (R00465, EC 1.1.1.79). Catalysed by glyoxylate/hydroxypyruvate reductase: 6642378, 6651291.
  (4R)-4-Hydroxy-2-oxoglutarate <=> L-erythro-4-Hydroxyglutamate. L-erythro-4-Hydroxyglutamate + 2-Oxoglutarate <=> (4R)-4-Hydroxy-2-oxoglutarate + L-Glutamate (R05052, EC 2.6.1.1). Catalysed by aspartate aminotransferase, cytoplasmic: Got1; aspartate aminotransferase, mitochondrial: Got2.
  L-erythro-4-Hydroxyglutamate <=> L-1-Pyrroline-3-hydroxy-5-carboxylate. L-1-Pyrroline-3-hydroxy-5-carboxylate + NAD+ + 2 H2O <=> L-erythro-4-Hydroxyglutamate + NADH + H+ (R04444, EC 1.2.1.88). Catalysed by 1-pyrroline-5-carboxylate dehydrogenase: 6638859, P5CDh1, P5CDh2.
  L-erythro-4-Hydroxyglutamate <=> L-1-Pyrroline-3-hydroxy-5-carboxylate. L-1-Pyrroline-3-hydroxy-5-carboxylate + NADP+ + 2 H2O <=> L-erythro-4-Hydroxyglutamate + NADPH + H+ (R04445, EC 1.2.1.88). Catalysed by 1-pyrroline-5-carboxylate dehydrogenase: 6638859, P5CDh1, P5CDh2.
  L-erythro-4-Hydroxyglutamate <=> L-4-Hydroxyglutamate semialdehyde. L-erythro-4-Hydroxyglutamate + NADH + H+ <=> L-4-Hydroxyglutamate semialdehyde + NAD+ + H2O (R05051, EC 1.2.1.88). Catalysed by 1-pyrroline-5-carboxylate dehydrogenase: 6638859, P5CDh1, P5CDh2.
  L-Serine + Glyoxylate <=> Glycine + Hydroxypyruvate. L-Serine + Pyruvate <=> Hydroxypyruvate + L-Alanine (R00585, EC 2.6.1.51). Catalysed by alanine-glyoxylate transaminase / serine-glyoxylate transaminase / serine-pyruvate transaminase: Agxt.
  Pyridoxine <=> Pyridoxine phosphate. ATP + Pyridoxine <=> ADP + Pyridoxine phosphate (R01909, EC 2.7.1.35). Catalysed by pyridoxine kinase: 6639104.
  Pyridoxine <=> Pyridoxine phosphate. Pyridoxine + Orthophosphate <=> Pyridoxine phosphate + H2O (R01911, EC 3.1.3.74). Catalysed by pyridoxal phosphate phosphatase PHOSPHO2: 6644649, 6648786.
  Hydroxypyruvate <=> 2-Hydroxy-3-oxopropanoate (R01394, EC 5.3.1.22). Catalysed by hydroxypyruvate isomerase: 6649265.
  Glycine <=> L-2-Amino-3-oxobutanoic acid. Acetyl-CoA + Glycine <=> CoA + L-2-Amino-3-oxobutanoic acid (R00371, EC 2.3.1.29). Catalysed by glycine C-acetyltransferase: Gcat (6646415).
  Glycine <=> L-Threonine. L-Threonine <=> Glycine + Acetaldehyde (R00751, EC 4.1.2.48). Catalysed by threonine aldolase: 6646584, 6651575.
  L-Threonine <=> L-2-Amino-3-oxobutanoic acid. L-Threonine + NAD+ <=> L-2-Amino-3-oxobutanoic acid + NADH + H+ (R01465, EC 1.1.1.103). Catalysed by threonine 3-dehydrogenase: Tdh (6646366).
